Cardiolipin Biosynthesis CL(14:0/i-15:0/19:0/23:0) (SMP0203379)

Organism: Homo sapiens
Category: Metabolic

Summary
Cardiolipin (CL) is an important component of the inner mitochondrial membrane where it constitutes about 20% of the total lipid composition. It is essential for the optimal function of numerous enzymes that are involved in mitochondrial energy metabolism (Wikipedia). Cardiolipin biosynthesis occurs mainly in the mitochondria, but there also exists an alternative synthesis route for CDP-diacylglycerol that takes place in the endoplasmic reticulum. This second route may supplement this pathway. All membrane-localized enzymes are coloured dark green in the image. First, dihydroxyacetone phosphate (or glycerone phosphate) from glycolysis is used by the cytosolic enzyme glycerol-3-phosphate dehydrogenase [NAD(+)] to synthesize sn-glycerol 3-phosphate. Second, the mitochondrial outer membrane enzyme glycerol-3-phosphate acyltransferase esterifies an acyl-group to the sn-1 position of sn-glycerol 3-phosphate to form 1-acyl-sn-glycerol 3-phosphate (lysophosphatidic acid or LPA). Third, the enzyme 1-acyl-sn-glycerol-3-phosphate acyltransferase converts LPA into phosphatidic acid (PA or 1,2-diacyl-sn-glycerol 3-phosphate) by esterifying an acyl-group to the sn-2 position of the glycerol backbone. PA is then transferred to the inner mitochondrial membrane to continue cardiolipin synthesis. Fourth, magnesium-dependent phosphatidate cytidylyltransferase catalyzes the conversion of PA into CDP-diacylglycerol. Fifth, CDP-diacylglycerol--glycerol-3-phosphate 3-phosphatidyltransferase synthesizes phosphatidylglycerophosphate (PGP). Sixth, phosphatidylglycerophosphatase and protein-tyrosine phosphatase dephosphorylates PGP to form phosphatidylglycerol (PG). Last, cardiolipin synthase catalyzes the synthesis of cardiolipin by transferring a phosphatidyl group from a second CDP-diacylglycerol to PG. It requires a divalent metal cation cofactor.

Reactions among these elements
1. Dihydroxyacetone phosphate + NADH => Glycerol 3-phosphate + NAD; catalysed by Glycerol-3-phosphate dehydrogenase [NAD(+)], cytoplasmic (GPD1)
2. Tetradecanoyl-CoA  + Glycerol 3-phosphate => Coenzyme A + LysoPA(14:0/0:0); catalysed by Glycerol-3-phosphate acyltransferase (GPAM), glycerol-3-phosphate acyltransferase

Proteins
Glycerol-3-phosphate dehydrogenase [NAD(+)], cytoplasmic (GPD1, P21695); 1-Acyl-sn-glycerol-3-phosphate acyltransferase epsilon (AGPAT5, Q9NUQ2); Phosphatidate cytidylyltransferase 2 (CDS2, O95674); CDP-diacylglycerol--glycerol-3-phosphate 3-phosphatidyltransferase, mitochondrial (PGS1, Q32NB8); Phosphatidylglycerophosphatase and protein-tyrosine phosphatase 1 (PTPMT1, Q8WUK0)

Metabolites
Cytidine monophosphate; Cytidine triphosphate; Dihydroxyacetone phosphate; Glycerol 3-phosphate; Isopentadecanoyl-CoA; LysoPA(14:0/0:0); NAD; NADH; PA(14:0/i-15:0); PG(16:0/16:0); Tetradecanoyl-CoA 

References
PMID 16678169, PMID 21173190, PMID 22409430, PMID 16460752, PMID 24549054, PMID 7772607, PMID 14702039, PMID 17974005